Pathway: Quorum sensing - Flavobacterium psychrophilum FPG101
KEGG pathway fpy02024
Organism: Flavobacterium psychrophilum FPG101 (Prokaryotes > Bacteria > Bacteroidota > Flavobacterium)
Projected from a reference pathway through KEGG orthologs, so not all of it need apply to this organism.
Class: Cellular Processes > Cellular community - prokaryotes

Quorum sensing (QS) is a regulatory system that allows bacteria to share information about cell density and adjust gene expression accordingly. All QS bacteria produce and release chemical signal molecules called autoinducers (AIs) that increase in concentration as a function of cell density. The most commonly studied AIs belong to one of the following three categories: acylated homoserine lactones, also referred to as AI-1, used by Gram-negative bacteria; peptide signals, used by Gram-positive bacteria; and AI-2, used by both Gram-negative and Gram-positive bacteria. QS can be divided into at least 4 steps: production of AIs by the bacterial cell; release of AIs, either actively or passively, into the surrounding environment; recognition of AIs by specific receptors; and leading to changes in gene regulation once they exceed a threshold concentration. The processes controlled by QS include virulence, competence, conjugation, antibiotic production, motility, sporulation, and biofilm formation.

Genes:
FPG101_09060: anthranilate synthase [K01657; EC 4.1.3.27]
FPG101_09065: anthranilate synthase subunit II [K01658; EC 4.1.3.27]
FPG101_05320: AMP-dependent synthetase [K01897; EC 6.2.1.3]
FPG101_03695: riboflavin biosynthesis protein RibD [K11752; EC 3.5.4.26, 1.1.1.193]
FPG101_06570: RND transporter [K18139]
FPG101_00595: hypothetical protein [K11031]
FPG101_02295: peptidase C39 [K20344]
FPG101_02290: secretion protein HlyD [K20345]
FPG101_04360: membrane protein [K03217]
FPG101_08980: preprotein translocase subunit SecD [K12257]
FPG101_10485: preprotein translocase subunit SecE [K03073]
FPG101_03940: preprotein translocase subunit SecG [K03075]
FPG101_11180: preprotein translocase subunit SecY [K03076]
FPG101_08945: preprotein translocase subunit YajC [K03210]
secA (FPG101_08695): preprotein translocase subunit SecA [K03070; EC 7.4.2.8]
FPG101_09465: cell division protein FtsY [K03110]
FPG101_09695: signal recognition particle [K03106; EC 3.6.5.4]
